De Novo Triacylglycerol Biosynthesis TG(22:0/22:4(7Z,10Z,13Z,16Z)/20:3(5Z,8Z,11Z)) (SMP0019903, PW020778)

Organism: Homo sapiens
Category: Metabolic

Steps:
1. NADH + Dihydroxyacetone phosphate + Hydrogen Ion => NAD + Glycerol 3-phosphate; catalyst: Glycerol-3-phosphate dehydrogenase [NAD(+)], cytoplasmic (GPD1)
2. Docosanoyl-CoA + Glycerol 3-phosphate => Coenzyme A + LPA(22:0/0:0); catalyst: Glycerol-3-phosphate acyltransferase 1, mitochondrial (GPAM)
3. LPA(22:0/0:0) + Adrenoyl-CoA => Coenzyme A + PA(22:0/22:4(7Z,10Z,13Z,16Z)); catalyst: 1-acyl-sn-glycerol-3-phosphate acyltransferase alpha (AGPAT1)
4. Water + PA(22:0/22:4(7Z,10Z,13Z,16Z)) => DG(22:0/22:4(7Z,10Z,13Z,16Z)/0:0) + Phosphate; catalyst: Phosphatidate phosphatase LPIN1 (LPIN1)
5. DG(22:0/22:4(7Z,10Z,13Z,16Z)/0:0) + Meadoyl-CoA => Coenzyme A + TG(22:0/22:4(7Z,10Z,13Z,16Z)/20:3(5Z,8Z,11Z)); catalyst: Diacylglycerol O-acyltransferase 1 (DGAT1)

Linked pathways:
Glycolysis via Dihydroxyacetone phosphate

Proteins:
Glycerol-3-phosphate acyltransferase 1, mitochondrial (GPAM, Q9HCL2); Glycerol-3-phosphate dehydrogenase [NAD(+)], cytoplasmic (GPD1, P21695); 1-acyl-sn-glycerol-3-phosphate acyltransferase alpha (AGPAT1, Q99943); Diacylglycerol O-acyltransferase 1 (DGAT1, O75907); Phosphatidate phosphatase LPIN1 (LPIN1, Q14693)

Metabolites:
Adrenoyl-CoA; Coenzyme A; DG(22:0/22:4(7Z,10Z,13Z,16Z)/0:0); Dihydroxyacetone phosphate; Docosanoyl-CoA; Glycerol 3-phosphate; Hydrogen Ion; LPA(22:0/0:0); Meadoyl-CoA; NAD; NADH; PA(22:0/22:4(7Z,10Z,13Z,16Z)); Phosphate; TG(22:0/22:4(7Z,10Z,13Z,16Z)/20:3(5Z,8Z,11Z)); Water

Description:
A triglyceride (TG, triacylglycerol, TAG, or triacylglyceride) is an ester derived from glycerol and three fatty acids. Triglycerides are the main constituents of body fat in humans and other animals, as well as vegetable fat. They are also present in the blood to enable the bidirectional transference of adipose fat and blood glucose from the liver, and are a major component of human skin oils. (Wikipedia) De novo biosynthesis of triglycerides is also known as the phosphatidic acid pathway, and it is mainly associated with the liver and adipose tissue. All membrane-localized enzymes are coloured dark green in the image. First, dihydroxyacetone phosphate (or glycerone phosphate) from glycolysis is used by the cytosolic enzyme glycerol-3-phosphate dehydrogenase [NAD(+)] to synthesize sn-glycerol 3-phosphate. Second, the mitochondrial outer membrane enzyme glycerol-3-phosphate acyltransferase esterifies an acyl-group to the sn-1 position of sn-glycerol 3-phosphate to form 1-acyl-sn-glycerol 3-phosphate (lysophosphatidic acid or LPA). The next three steps are localized to the endoplasmic reticulum membrane. The enzyme 1-acyl-sn-glycerol-3-phosphate acyltransferase converts LPA into phosphatidic acid (1,2-diacyl-sn-glycerol 3-phosphate) by esterifying an acyl-group to the sn-2 position of the glycerol backbone. Next, magnesium-dependent phosphatidate phosphatase catalyzes the conversion of phosphatidic acid into diacylglycerol. Last, the enzyme diacylglycerol O-acyltransferase synthesizes triacylglycerol from diacylglycerol and a fatty acyl-CoA.

References:
PMID 18238778, PMID 21873652, PMID 16214399, PMID 8944226, PMID 24549054, PMID 7772607, PMID 14702039, PMID 17974005